D-Glutamine and D-glutamate metabolism in Yersinia pestis bv. Medievalis (strain Harbin 35)
Subsystem of Path2Models BMID000000142777, a genome-scale metabolic model of Yersinia pestis bv. Medievalis (strain Harbin 35). It holds 7 reactions and 8 genes.
The model assigns no subsystems; reactions are grouped by the KEGG pathway of their KEGG reaction, so a group may be only a fragment of its pathway. Arrows are two-way because the pipeline did not curate directions.

- H2O + L-glutamine zwitterion <=> NH4(+) + L-glutamate in the intracellular. L-Glutamine amidohydrolase (EC 1.4.1.13, 1.4.7.1, 3.5.1.2, 3.5.1.38, 4.3.3.6, 6.3.5.4, 6.3.5.5), encoded by YPC_0850 or YPC_4226. KEGG R00256.
- H2O + NADP(+) + L-glutamate <=> H(+) + NH4(+) + 2-oxoglutarate + NADPH in the intracellular. L-Glutamate:NADP+ oxidoreductase (deaminating) (EC 1.4.1.13, 1.4.1.2, 1.4.1.3, 1.4.1.4), encoded by YPC_4477 or YPC_4270 or YPC_4271. KEGG R00248.
- H2O + NAD(+) + L-glutamate <=> H(+) + NADH(2-) + NH4(+) + 2-oxoglutarate in the intracellular. L-glutamate:NAD+ oxidoreductase (deaminating) (EC 1.4.1.2, 1.4.1.3, 1.4.1.4), encoded by YPC_4477 or YPC_4270 or YPC_4271. KEGG R00243.
- NH4(+) + D-glutamate <=> D-glutamine + H2O in the intracellular. D-Glutamine amidohydrolase (EC 3.5.1.2, 3.5.1.35, 3.5.1.38), encoded by YPC_0850. KEGG R01579.
- L-glutamate <=> D-glutamate in the intracellular. glutamate racemase (EC 5.1.1.3), encoded by YPC_0306. KEGG R00260.
- H(+) + ADP + phosphate + UDP-N-acetylmuramoyl-L-alanyl-D-glutamate(4-) <=> UDP-N-acetylmuramoyl-L-alaninate(3-) + ATP + D-glutamate in the intracellular. UDP-N-acetylmuramoyl-L-alanine:D-glutamate ligase(ADP-forming) (EC 6.3.2.9), encoded by YPC_4065. KEGG R02783.
- H(+) + UDP-N-acetylmuramoyl-L-alaninate(3-) + ADP + phosphate <=> ATP + L-alanine zwitterion + UDP-N-acetyl-alpha-D-muramate in the intracellular. UDP-N-acetylmuramate:L-alanine ligase (ADP-forming) (EC 6.3.2.8), encoded by YPC_4068. KEGG R03193.

Genes: YPC_4477, YPC_4270, YPC_4271, YPC_0850, YPC_4226, YPC_4068, YPC_4065, YPC_0306